argininedegradationVI(arginase2pathway) in an organism or community that the file does not name
Subsystem of PlantCoreMetabolism v1.3.0 (lisa-schoenherr/BHAC_C3_C4_model), a genome-scale metabolic model of an organism or community that the file does not name. It holds 6 reactions.

- L-Arginine + H2O => L-ORNITHINE + Urea in the mitochondrion. ARGINASE-RXN:Arginase (EC 3.5.3.1), no gene assigned.
- 2-KETOGLUTARATE + L-ORNITHINE <=> L GLUTAMATE GAMMA SEMIALDEHYDE + L-Glutamate in the mitochondrion. ORNITHINE-GLU-AMINOTRANSFORASE-RXN:Ornithine--oxo-acid aminotransferase (EC 2.6.1.13), no gene assigned.
- L GLUTAMATE GAMMA SEMIALDEHYDE <=> H+ + L-DELTA-PYRROLINE_5-CARBOXYLATE + H2O in the mitochondrion. SPONTPRO-RXN:NIL, no gene assigned.
- L-GLUTAMATE-GAMMA-SEMIALDEHYDE_c <=> L-DELTA1-PYRROLINE-5-CARBOXYLATE_c + H2O in the cytoplasm. SPONTPRO-RXN:NIL, no gene assigned.
- H+ + NADH + L-DELTA1-PYRROLINE-5-CARBOXYLATE_c => NAD + L-Proline in the cytoplasm. PYRROLINECARBREDUCT-RXN:Pyrroline-5-carboxylate reductase (EC 1.5.1.2), no gene assigned.
- H+ + NADPH + L-DELTA1-PYRROLINE-5-CARBOXYLATE_c => NADP + L-Proline in the cytoplasm. PYRROLINECARBREDUCT-RXN:Pyrroline-5-carboxylate reductase (EC 1.5.1.2), no gene assigned.